myb71 (jotech/gapseq): CDP-diacylglycerol biosynthesis II
Organism: an organism or community that the file does not name
34 reactions and 2 genes.

reaction | equation | compartment | EC | gene rule | PMID
rxn00611_c0: sn-Glycerol-3-phosphate:NAD+ 2-oxidoreductase | H+ + NADH + Glycerone-phosphate -> NAD + Glycerol-3-phosphate | cytosol | 1.1.1.94 | MYb71_1_2456 | -
rxn00612_c0: sn-Glycerol-3-phosphate:NADP+ 2-oxidoreductase | H+ + NADPH + Glycerone-phosphate -> NADP + Glycerol-3-phosphate | cytosol | 1.1.1.94 | MYb71_1_2456 | -
rxn06141_c0: Acyl-CoA:2-acyl-sn-glycerol-3-phosphate O-acyltransferase | Acyl-CoA + 2-Acyl-sn-glycerol 3-phosphate -> H+ + CoA + 1,2-diacyl-sn-glycerol 3-phosphate | cytosol | 2.3.1.51 | - | -
rxn06043_c0: CTP:phosphatidate cytidyltransferase | CTP + 1,2-diacyl-sn-glycerol 3-phosphate <-> PPi + H+ + CDP-diacylglycerol | cytosol | 2.7.7.41 | MYb71_1_1483 | -
rxn08083_c0: 1-tetradecanoyl-sn-glycerol 3-phosphate O-acyltransferase (n-C12:0) | H+ + Dodecanoyl-ACP + 1-dodecanoyl-sn-glycerol 3-phosphate -> ACP + 1,2-didodecanoyl-sn-glycerol 3-phosphate | cytosol | 2.3.1.51 | - | -
rxn08084_c0: 1-tetradecanoyl-sn-glycerol 3-phosphate O-acyltransferase (n-C14:0) | H+ + Myristoyl-ACP + 1-tetradecanoyl-sn-glycerol 3-phosphate <-> ACP + 1,2-ditetradecanoyl-sn-glycerol 3-phosphate | cytosol | 2.3.1.51 | - | -
rxn08307_c0: CDP-diacylglycerol synthetase (n-C14:0) | CTP + 1,2-ditetradecanoyl-sn-glycerol 3-phosphate -> PPi + H+ + CDP-1,2-ditetradecanoylglycerol | cytosol | 2.7.7.41 | MYb71_1_1483 | -
rxn08306_c0: CDP-diacylglycerol synthetase (n-C12:0) | CTP + 1,2-didodecanoyl-sn-glycerol 3-phosphate -> PPi + H+ + CDP-1,2-didodecanoylglycerol | cytosol | 2.7.7.41 | MYb71_1_1483 | -
rxn08085_c0: 1-tetradec-7-enoyl-sn-glycerol 3-phosphate O-acyltransferase (n-C14:1) | Tetradecenoyl-ACP + 1-tetradec-7-enoyl-sn-glycerol 3-phosphate -> ACP + 1,2-ditetradec-7-enoyl-sn-glycerol 3-phosphate | cytosol | 2.3.1.51 | - | -
rxn08308_c0: CDP-diacylglycerol synthetase (n-C14:1) | CTP + 1,2-ditetradec-7-enoyl-sn-glycerol 3-phosphate -> PPi + H+ + CDP-1,2-ditetradec-7-enoylglycerol | cytosol | 2.7.7.41 | MYb71_1_1483 | -
rxn08086_c0: 1-hexadecanoyl-sn-glycerol 3-phosphate O-acyltransferase (n-C16:0) | Palmitoyl-ACP + 1-hexadecanoyl-sn-glycerol 3-phosphate -> ACP + 1,2-dihexadecanoyl-sn-glycerol 3-phosphate | cytosol | 2.3.1.51 | - | -
rxn08309_c0: CDP-diacylglycerol synthetase (n-C16:0) | CTP + 1,2-dihexadecanoyl-sn-glycerol 3-phosphate -> PPi + H+ + CDP-1,2-dihexadecanoylglycerol | cytosol | 2.7.7.41 | MYb71_1_1483 | -
rxn08087_c0: 1-hexadec-7-enoyl-sn-glycerol 3-phosphate O-acyltransferase (n-C16:1) | Hexadecenoyl-ACP + 1-hexadec-9-enoyl-sn-glycerol 3-phosphate -> ACP + 1,2-dihexadec-9-enoyl-sn-glycerol 3-phosphate | cytosol | 2.3.1.51 | - | -
rxn08310_c0: CDP-diacylglycerol synthetase (n-C16:1) | CTP + 1,2-dihexadec-9-enoyl-sn-glycerol 3-phosphate -> PPi + H+ + CDP-1,2-dihexadec-9-enoylglycerol | cytosol | 2.7.7.41 | MYb71_1_1483 | -
rxn08088_c0: 1-octadecanoyl-sn-glycerol 3-phosphate O-acyltransferase (n-C18:0) | H+ + Octadecanoyl-ACP + 1-octadecanoyl-sn-glycerol 3-phosphate -> ACP + 1,2-dioctadecanoyl-sn-glycerol 3-phosphate | cytosol | 2.3.1.51 | - | -
rxn08311_c0: CDP-diacylglycerol synthetase (n-C18:0) | CTP + 1,2-dioctadecanoyl-sn-glycerol 3-phosphate -> PPi + H+ + CDP-1,2-dioctadecanoylglycerol | cytosol | 2.7.7.41 | MYb71_1_1483 | -
rxn08089_c0: 1-octadec-7-enoyl-sn-glycerol 3-phosphate O-acyltransferase (n-C18:1) | Octadecenoyl-ACP + 1-octadec-11-enoyl-sn-glycerol 3-phosphate -> ACP + 1,2-dioctadec-11-enoyl-sn-glycerol 3-phosphate | cytosol | 2.3.1.51 | - | -
rxn08312_c0: CDP-diacylglycerol synthetase (n-C18:1) | CTP + 1,2-dioctadec-11-enoyl-sn-glycerol 3-phosphate -> PPi + H+ + CDP-1,2-dioctadec-11-enoylglycerol | cytosol | 2.7.7.41 | MYb71_1_1483 | -
rxn10211_c0: palmitoyl-1-acylglycerol-3-phosphate O-acyltransferase | Palmitoyl-CoA + 1-hexadecanoyl-sn-glycerol 3-phosphate -> CoA + 1,2-dihexadecanoyl-sn-glycerol 3-phosphate | cytosol | 2.3.1.51 | - | -
rxn10212_c0: myristoyl-1-acylglycerol-3-phosphate O-acyltransferase | H+ + Myristoyl-CoA + 1-tetradecanoyl-sn-glycerol 3-phosphate -> CoA + 1,2-ditetradecanoyl-sn-glycerol 3-phosphate | cytosol | 2.3.1.51 | - | -
rxn10213_c0: stearoyl-1-acylglycerol-3-phosphate O-acyltransferase | H+ + strcoa + 1-octadecanoyl-sn-glycerol 3-phosphate -> CoA + 1,2-dioctadecanoyl-sn-glycerol 3-phosphate | cytosol | 2.3.1.51 | - | -
rxn10214_c0: isoheptadecanoyl-1-acylglycerol-3-phosphate O-acyltransferase | fa11coa + 1-isoheptadecanoyl-sn-glycerol 3-phosphate -> H+ + CoA + 1,2-diisoheptadecanoyl-sn-glycerol 3-phosphate | cytosol | 2.3.1.51 | - | -
rxn10220_c0: isoheptadecanoyl-phosphatidate cytidylyltransferase | CTP + 1,2-diisoheptadecanoyl-sn-glycerol 3-phosphate <-> PPi + H+ + CDP-1,2-diisoheptadecanoylglycerol | cytosol | 2.7.7.41 | MYb71_1_1483 | -
rxn10215_c0: anteisoheptadecanoyl-1-acylglycerol-3-phosphate O-acyltransferase | fa12coa + 1-anteisoheptadecanoyl-sn-glycerol 3-phosphate -> H+ + CoA + 1,2-dianteisoheptadecanoyl-sn-glycerol 3-phosphate | cytosol | 2.3.1.51 | - | -
rxn10221_c0: anteisoheptadecanoyl-phosphatidate cytidylyltransferase | CTP + 1,2-dianteisoheptadecanoyl-sn-glycerol 3-phosphate <-> PPi + H+ + CDP-1,2-dianteisoheptadecanoylglycerol | cytosol | 2.7.7.41 | MYb71_1_1483 | -
rxn10216_c0: isotetradecanoyl-1-acylglycerol-3-phosphate O-acyltransferase | fa1coa + 1-isotetradecanoyl-sn-glycerol 3-phosphate -> H+ + CoA + 1,2-diisotetradecanoyl-sn-glycerol 3-phosphate | cytosol | 2.3.1.51 | - | -
rxn10222_c0: isotetradecanoyl-phosphatidate cytidylyltransferase | CTP + 1,2-diisotetradecanoyl-sn-glycerol 3-phosphate <-> PPi + H+ + CDP-1,2-diisotetradecanoylglycerol | cytosol | 2.7.7.41 | MYb71_1_1483 | -
rxn10217_c0: isopentadecanoyl-1-acylglycerol-3-phosphate O-acyltransferase | fa3coa + 1-isopentadecanoyl-sn-glycerol 3-phosphate -> H+ + CoA + 1,2-diisopentadecanoyl-sn-glycerol 3-phosphate | cytosol | 2.3.1.51 | - | -
rxn10223_c0: isopentadecanoyl-phosphatidate cytidylyltransferase | CTP + 1,2-diisopentadecanoyl-sn-glycerol 3-phosphate <-> PPi + H+ + CDP-1,2-diisopentadecanoylglycerol | cytosol | 2.7.7.41 | MYb71_1_1483 | -
rxn10218_c0: anteisopentadecanoyl-1-acylglycerol-3-phosphate O-acyltransferase | fa4coa + 1-anteisopentadecanoyl-sn-glycerol 3-phosphate -> H+ + CoA + 1,2-dianteisopentadecanoyl-sn-glycerol 3-phosphate | cytosol | 2.3.1.51 | - | -
rxn10224_c0: anteisopentadecanoyl-phosphatidate cytidylyltransferase | CTP + 1,2-dianteisopentadecanoyl-sn-glycerol 3-phosphate <-> PPi + H+ + CDP-1,2-dianteisopentadecanoylglycerol | cytosol | 2.7.7.41 | MYb71_1_1483 | -
rxn10219_c0: isohexadecanoyl-1-acylglycerol-3-phosphate O-acyltransferase | fa6coa + 1-isohexadecanoyl-sn-glycerol 3-phosphate -> H+ + CoA + 1,2-diisohexadecanoyl-sn-glycerol 3-phosphate | cytosol | 2.3.1.51 | - | -
rxn10225_c0: isohexadecanoyl-phosphatidate cytidylyltransferase | CTP + 1,2-diisohexadecanoyl-sn-glycerol 3-phosphate <-> PPi + H+ + CDP-1,2-diisohexadecanoylglycerol | cytosol | 2.7.7.41 | MYb71_1_1483 | -
rxn10457_c0: CDP-2-O-(3'-hydroxy)geranyl-3-O-geranyl-sn-glycerol synthase | CTP + 2-O-(3’-hydroxy)geranyl-3-O-geranyl-sn-glycerol -> PPi + CDP-2-O-(3’-hydroxy)geranyl-3-O-geranyl-sn-glycerol | cytosol | 2.7.7.41 | MYb71_1_1483 | -

Genes: MYb71_1_2456, MYb71_1_1483